coenzyme A biosynthesis I (prokaryotic) in Bifidobacterium pseudocatenulatum DSM 20438 = JCM 1200 = LMG 10505
Subsystem of Generated by homology with MetaCyc database (JunGeng/Microbiota-D3), a genome-scale metabolic model of Bifidobacterium pseudocatenulatum DSM 20438 = JCM 1200 = LMG 10505. It holds 3 reactions and 2 genes.

reaction | equation | compartment | EC | gene rule | PMID
phosphopantothenoylcysteine synthetase | (R)-4'-phosphopantothenate + CTP + L-cysteine → CMP + diphosphate + H+ + (R)-4'-phosphopantothenoyl-L-cysteine | system | 6.3.2.5 | coaBC | -
phosphopantothenoylcysteine decarboxylase;4'-phosphopantothenoylcysteine decarboxylase | H+ + (R)-4'-phosphopantothenoyl-L-cysteine → CO2 + 4'-phosphopantetheine | system | 4.1.1.36 | coaBC | -
4'-phosphopantetheine adenylyltransferase;pantetheine-phosphate adenylyltransferase;4'-phosphopantotheine adenylyltransferase | ATP + 4'-phosphopantetheine + H+ → 3'-dephospho-CoA + diphosphate | system | 2.7.7.3 | coaD | -

Genes: coaBC, coaD